Cardiolipin Biosynthesis CL(18:1(9Z)/22:6(4Z,7Z,10Z,13Z,16Z,19Z)/18:1(9Z)/22:5(7Z,10Z,13Z,16Z,19Z)) (SMP0293820, PW299447)

Organism: Mus musculus
Category: Metabolite Pathway / Metabolic
Propagated by homology from PW217999

Reactions among these elements
1. Dihydroxyacetone phosphate + NADH => Glycerol 3-phosphate + NAD; enzyme: Glycerol-3-phosphate dehydrogenase [NAD(+)], cytoplasmic (Gpd1)
2. Oleoyl-CoA + Glycerol 3-phosphate => Coenzyme A + LysoPA(18:1(9Z)/0:0); enzyme: Glycerol-3-phosphate acyltransferase (Gpam), glycerol-3-phosphate acyltransferase
3. LysoPA(18:1(9Z)/0:0) + Docosahexaenoyl-CoA => PA(18:1(9Z)/22:6(4Z,7Z,10Z,13Z,16Z,19Z)) + Coenzyme A; enzyme: 1-Acyl-sn-glycerol-3-phosphate acyltransferase epsilon (Agpat5)
4. Cytidine triphosphate + PA(18:1(9Z)/22:6(4Z,7Z,10Z,13Z,16Z,19Z)) => Pyrophosphate + CDP-DG(18:1(9Z)/22:6(4Z,7Z,10Z,13Z,16Z,19Z)); enzyme: Phosphatidate cytidylyltransferase 2 (Cds2)
5. CDP-DG(18:1(9Z)/22:6(4Z,7Z,10Z,13Z,16Z,19Z)) + Glycerol 3-phosphate => PGP(18:1(9Z)/22:6(4Z,7Z,10Z,13Z,16Z,19Z)) + Cytidine monophosphate; enzyme: CDP-diacylglycerol--glycerol-3-phosphate 3-phosphatidyltransferase, mitochondrial (Pgs1)

Proteins
Glycerol-3-phosphate dehydrogenase [NAD(+)], cytoplasmic (Gpd1, P13707); Glycerol-3-phosphate dehydrogenase [NAD(+)], cytoplasmic (Gpd1, Q5DTS5); 1-Acyl-sn-glycerol-3-phosphate acyltransferase epsilon (Agpat5, Q9D1E8); 1-acyl-sn-glycerol-3-phosphate acyltransferase epsilon (Agpat5, Q8CGN6); Phosphatidate cytidylyltransferase 2 (Cds2, Q99L43); Phosphatidate cytidylyltransferase 2 (Cds2, Q6NSU1); CDP-diacylglycerol--glycerol-3-phosphate 3-phosphatidyltransferase, mitochondrial (Pgs1, Q8BHF7); CDP-diacylglycerol--glycerol-3-phosphate 3-phosphatidyltransferase, mitochondrial (Pgs1, Q8R4R7); Phosphatidylglycerophosphatase and protein-tyrosine phosphatase 1 (Ptpmt1, Q66GT5); Phosphatidylglycerophosphatase and protein-tyrosine phosphatase 1 (Ptpmt1, Q9D622); Glycerol-3-phosphate acyltransferase; Cardiolipin synthase

Genes in the diagram
Gpam, Crls1

Metabolites
CDP-DG(18:1(9Z)/22:5(7Z,10Z,13Z,16Z,19Z)); CDP-DG(18:1(9Z)/22:6(4Z,7Z,10Z,13Z,16Z,19Z)); Coenzyme A; Cytidine monophosphate; Cytidine triphosphate; Dihydroxyacetone phosphate; Docosahexaenoyl-CoA; Glycerol 3-phosphate; Hydrogen Ion; LysoPA(18:1(9Z)/0:0); NAD; NADH; Oleoyl-CoA; PA(18:1(9Z)/22:6(4Z,7Z,10Z,13Z,16Z,19Z)); PG(16:0/16:0); PGP(18:1(9Z)/22:6(4Z,7Z,10Z,13Z,16Z,19Z)); Phosphate; Pyrophosphate; Water

Description
Cardiolipin (CL) is an important component of the inner mitochondrial membrane where it constitutes about 20% of the total lipid composition. It is essential for the optimal function of numerous enzymes that are involved in mitochondrial energy metabolism (Wikipedia). Cardiolipin biosynthesis occurs mainly in the mitochondria, but there also exists an alternative synthesis route for CDP-diacylglycerol that takes place in the endoplasmic reticulum. This second route may supplement this pathway. All membrane-localized enzymes are coloured dark green in the image. First, dihydroxyacetone phosphate (or glycerone phosphate) from glycolysis is used by the cytosolic enzyme glycerol-3-phosphate dehydrogenase [NAD(+)] to synthesize sn-glycerol 3-phosphate. Second, the mitochondrial outer membrane enzyme glycerol-3-phosphate acyltransferase esterifies an acyl-group to the sn-1 position of sn-glycerol 3-phosphate to form 1-acyl-sn-glycerol 3-phosphate (lysophosphatidic acid or LPA). Third, the enzyme 1-acyl-sn-glycerol-3-phosphate acyltransferase converts LPA into phosphatidic acid (PA or 1,2-diacyl-sn-glycerol 3-phosphate) by esterifying an acyl-group to the sn-2 position of the glycerol backbone. PA is then transferred to the inner mitochondrial membrane to continue cardiolipin synthesis. Fourth, magnesium-dependent phosphatidate cytidylyltransferase catalyzes the conversion of PA into CDP-diacylglycerol. Fifth, CDP-diacylglycerol--glycerol-3-phosphate 3-phosphatidyltransferase synthesizes phosphatidylglycerophosphate (PGP). Sixth, phosphatidylglycerophosphatase and protein-tyrosine phosphatase dephosphorylates PGP to form phosphatidylglycerol (PG). Last, cardiolipin synthase catalyzes the synthesis of cardiolipin by transferring a phosphatidyl group from a second CDP-diacylglycerol to PG. It requires a divalent metal cation cofactor.

References
PMID 3027100, PMID 3755721, PMID 3015943, PMID 1721057, PMID 16682971, PMID 16141072